# Cardiolipin Biosynthesis CL(12:0/15:0/15:1(9Z)/20:1(13Z)) (SMP0006048, PW006846)

Organism: Saccharomyces cerevisiae
Category: Metabolite Pathway / Metabolic

## Description
The biosynthesis of cardiolipin (CL) begins in the endoplasmic reticulum. Glycerone phosphate interacts with an NADPH resulting in the release of NADP and glycerol 3-phosphate. Glycerol 3-phosphate reacts with glycerol-3-phosphate O-acyltransferase resulting in the release of 1-acyl-sn-glycerol 3-phosphate (lysophosphatidic acid or LysoPA). The resulting compound reacts with an acyl-CoA via lysophosphatidate acyltransferase, resulting in the release of a phosphatidic acid (PA or 1,2-diacyl-sn-glycerol 3-phosphate). Phosphatidic acid is transported to the mitochondrial outer membrane. Once in, it gets transported into the mitochondrial inner membrane. The phosphatidic acid reacts with cytidine triphosphate through a phosphatidate cytidyltransferase resulting in the release of a CDP-diacylglycerol (CDP-DG). The resulting compound reacts with a glycerol 3-phosphate through a CDP-diacylglycerol-glycerol-3-phosphate 3-phosphatidyltransferase resulting in the release of cytidine monophosphate and phosphatidylglycerophosphate (PGP). PGP reacts with phosphatidylglycerophosphatase GEP4 resulting in the release of phosphatidylglycerol (PG). PG reacts with a CDP-DG through a cardiolipin synthase resulting in the release of CL and cytidine monophosphate. Cardiolipin remodelling begins with the removal of an acyl chain to form 1-monolysocardiolipin (1-MLCL) via the lipase Cld1p. This is followed by the enzyme Taz1p transferring an acyl chain from a phospholipid (e.g. phosphatidylcholine) to reform cardiolipin.

## Steps
1. Hydrogen Ion + Glycerone phosphate + NADPH => NADP + Glycerol 3-phosphate
2. (2E)-Hexadecenoyl-CoA + Glycerol 3-phosphate => Coenzyme A + 1-palmitoylglycerol 3-phosphate; catalysed by Glycerol-3-phosphate O-acyltransferase (GPT2, SCT1)
3. Palmityl-CoA + 1-palmitoylglycerol 3-phosphate => Coenzyme A + PA(12:0/15:0); catalysed by oleoyl-CoA: lysophosphatidate acyltransferase (LOA1, ALE1, TGL4, SLC1, TGL5)
4. Transport: PA(12:0/15:0) [Mitochondrial Outer Membrane] => PA(12:0/15:0) [Inner Membrane]; transporter: Ups1/Mdm35p heterodimer (UPS1, MDM35)
5. Transport: PA(12:0/15:0) [Endoplasmic Reticulum] => PA(12:0/15:0) [Mitochondrial Outer Membrane]; transporter: ERMES COMPLEX (MMM1, MDM12, MDM10, MDM34)
6. Cytidine triphosphate + Hydrogen Ion + PA(12:0/15:0) => CDP-DG(12:0/15:0) + Pyrophosphate; catalysed by Phosphatidate cytidylyltransferase (CDS1, TAM41); EC 2.7.7.41
7. CDP-DG(12:0/15:0) + Glycerol 3-phosphate => Cytidine monophosphate + PGP(16:0/16:0) + Hydrogen Ion; catalysed by CDP-diacylglycerol--glycerol-3-phosphate 3-phosphatidyltransferase (PGS1); EC 2.7.8.5
8. Water + PGP(16:0/16:0) => PG(16:0/16:0) + Phosphate; catalysed by Phosphatidylglycerophosphatase GEP4, mitochondrial (GEP4); EC 3.1.3.27
9. PG(16:0/16:0) + CDP-DG(15:1(9Z)/20:1(13Z)) => Cytidine monophosphate + Hydrogen Ion + CL(12:0/15:0/15:1(9Z)/20:1(13Z)); catalysed by Cardiolipin synthase (CMP-forming) (CRD1); EC 2.7.8.41
10. CL(12:0/15:0/15:1(9Z)/20:1(13Z)) => CL(12:0/15:0/15:1(9Z)/20:1(13Z)) (the change is not specified)
11. CL(12:0/15:0/15:1(9Z)/20:1(13Z)) => 1-MLCL(0:0/12:0/15:0/15:1(9Z)); catalysed by lipase Cldp1 (CENPK1137D_3078)
12. 1-MLCL(0:0/12:0/15:0/15:1(9Z)) => 2-MLCL(12:0/15:0/15:1(9Z)/0:0)
13. 2-MLCL(12:0/15:0/15:1(9Z)/0:0) => 2-MLCL(12:0/15:0/15:1(9Z)/0:0) (the change is not specified)
14. 2-MLCL(12:0/15:0/15:1(9Z)/0:0) => CL(12:0/15:0/15:1(9Z)/20:1(13Z)); catalysed by transacylase Taz1p (CENPK1137D_1833)

## Proteins
Glycerol-3-phosphate O-acyltransferase 2 (GPT2, P36148); Glycerol-3-phosphate O-acyltransferase 1 (SCT1, P32784); acyl-CoA:lyso-phospholipid acyltransferase (ALE1, Q08548); Probable 1-acyl-sn-glycerol-3-phosphate acyltransferase (SLC1, P33333); Lipase 4 (TGL4, P36165); Lysophosphatidic acid:oleoyl-CoA acyltransferase 1 (LOA1, Q06508); Lipase 5 (TGL5, Q12043); CDP-diacylglycerol--glycerol-3-phosphate 3-phosphatidyltransferase (PGS1, P25578); Phosphatidate cytidylyltransferase, mitochondrial (TAM41, P53230); Phosphatidylglycerophosphatase GEP4, mitochondrial (GEP4, P38812); Protein UPS1, mitochondrial (UPS1, Q05776); Mitochondrial distribution and morphology protein 34 (MDM34, P53083); Phosphatidate cytidylyltransferase (CDS1, P38221); Mitochondrial distribution and morphology protein 35 (MDM35, O60200); Maintenance of mitochondrial morphology protein 1 (MMM1, P41800); Mitochondrial distribution and morphology protein 10 (MDM10, P18409); Mitochondrial distribution and morphology protein 12 (MDM12, Q92328); Cardiolipin synthase (CMP-forming) (CRD1, Q07560); lipase Cldp1 (CENPK1137D_3078, N1P9W4); transacylase Taz1p (CENPK1137D_1833, N1NWI7)

## Metabolites
(2E)-Hexadecenoyl-CoA; 1-MLCL(0:0/12:0/15:0/15:1(9Z)); 1-palmitoylglycerol 3-phosphate; 2-MLCL(12:0/15:0/15:1(9Z)/0:0); CDP-DG(12:0/15:0); CDP-DG(15:1(9Z)/20:1(13Z)); CL(12:0/15:0/15:1(9Z)/20:1(13Z)); Coenzyme A; Cytidine monophosphate; Cytidine triphosphate; Glycerol 3-phosphate; Glycerone phosphate; Hydrogen Ion; NADP; NADPH; PA(12:0/15:0); PG(16:0/16:0); PGP(16:0/16:0); Palmityl-CoA; Phosphate; Pyrophosphate; Water

## References
PMID 8196651, PMID 7961476, PMID 15210723, PMID 7476212, PMID 8789261, PMID 9169874, PMID 11544256, PMID 8196765, PMID 24374639, PMID 7608137, PMID 1332308, PMID 8972579, PMID 8203164